Vancomycin resistance - Lactococcus lactis subsp. cremoris NZ9000
KEGG pathway lln01502
Organism: Lactococcus lactis subsp. cremoris NZ9000 (Prokaryotes > Bacteria > Bacilli > Lactococcus)
The steps and any description are KEGG's general ones. This genome's genes are matched to them by orthology.
Class: Human Diseases > Drug resistance: antimicrobial

Vancomycin (VCM) is a glycopeptide antibiotic agent that inhibits the synthesis of peptidolgycan in the production of bacterial cell walls. It is active in most Gram-positive bacteria and acts by binding to the D-Ala-D-Ala C-terminus of pentapeptide, thus blocking the addition of subunits to the peptidoglycan backbone. The resistance to VCM was first described among enterococci in the late 1980s in Europe. Subsequently, vancomycin-resistant enteococci (VRE) have been observed in many countries. The genes encoding resistance are carried on plasmids that can tranfer themselves from cell to cell and on tranponsons that can jump from plamids to the chromosome. Up to now, at least six resistance operon types are characterized, namely VanA, VanB, VanC, VanD, VanE and VanG. The VanA and VanB operons are detected on plasmids or in the chromosome, whereas the rest are found in the chromosome. In addition, Streptomyces, which is non-pathogenic, non-glycopeptide-producing actinomycete, also shows high-level resistance to VCM. In Streptomyces, novel genes (vanK and vanJ) are characterized with no counterparts found in the resistance clusters of pathogenic bacteria. The expression of vancomycin resistance pathway is induced by the VanS-VanR two component system, and D-Ala-D-Lac or D-Ala-D-Ser dipsipeptides are formed in place of D-Ala-D-Ala dipeptide. Thus, VCM cannot bind to pentadepsipeptide[D-Lac] or pentadepsipeptide[D-Ser]. The D-Ala-D-Lac variation shows high levels of resistance to VCM, especially in VanA type, wheras the D-Ala-D-Ser variation shows low levels of resistance. The modified pepidoglycan can interact with cross-linking enzymes (PBPs), thus cell wall is successfully formed.

## Genes
  ddl (LLNZ_01885): D-alanyl-alanine synthetase A [K01921; EC 6.3.2.4]
  alr (LLNZ_08785): alanine racemase [K01775; EC 5.1.1.1]
  LLNZ_01890: UDP-N-acetylmuramoylalanyl-D-glutamyl-2,6-diaminopimelate--D-alanyl-D-alanine ligase [K01929; EC 6.3.2.10]
  mraY (LLNZ_08645): phospho-N-acetylmuramoyl-pentapeptide-transferase [K01000; EC 2.7.8.13]
  murG (LLNZ_04690): undecaprenyldiphospho-muramoylpentapeptide beta-N-acetylglucosaminyltransferase [K02563; EC 2.4.1.227]
  LLNZ_08125: D-alanyl-D-alanine carboxypeptidase [K07260; EC 3.4.17.14]
